results_no_weight_file (opencobra/cobratoolbox): beta-carboline biosynthesis
Organism: Escherichia coli str. K-12 substr. MG1655
3 reactions.
The model file names no subsystems; reactions are grouped by the subsystem or pathway that their identifiers have in BiGG, VMH, KEGG or MetaCyc, so a group may be only a fragment of its pathway.

1. rxn12129 (R08485)
   Harmaline ⇌ Harmine  (cytosol)

2. rxn12129 (R08485_e)
   Harmaline ⇌ Harmine  (extracellular space)

3. rxn12129 (R08485_p)
   Harmaline ⇌ Harmine  (periplasm)